Lactobacillus rhamnosus strain 389_LRHA (Tjmoutinho/Lactobacillus): Sphingolipid metabolism
Organism: Lacticaseibacillus rhamnosus
4 reactions and 6 genes.
The model file names no subsystems; reactions are grouped by the subsystem or pathway that their identifiers have in BiGG, VMH, KEGG or MetaCyc, so a group may be only a fragment of its pathway.

- H2O + LacCer <=> Galactose + Glucocerebroside in the cytosol. beta-D-Galactosyl-1,4-beta-D-glucosylceramide galactohydrolase (EC 3.2.1.23), encoded by 47715__SBML_DOTgSBML_DOT__peg_._2397 or 47715__SBML_DOTgSBML_DOT__peg_._2696.
- H2O + LacCer <=> beta D-Galactose + Glucocerebroside in the cytosol. beta-D-Galactosyl-1,4-beta-D-glucosylceramide galactohydrolase (EC 3.2.1.23), encoded by 47715__SBML_DOTgSBML_DOT__peg_._2397 or 47715__SBML_DOTgSBML_DOT__peg_._2696.
- H2O + Sphingomyelin <=> H+ + Ceramide + Phosphocholine in the cytosol. Sphingomyelin cholinephosphohydrolase (EC 3.1.4.12), encoded by 47715__SBML_DOTgSBML_DOT__peg_._3711 or 47715__SBML_DOTgSBML_DOT__peg_._5381.
- Neu5Ac + Cerebroside <=> H2O + GM4 in the cytosol. Acylneuraminyl hydrolase (EC 3.2.1.18), encoded by 47715__SBML_DOTgSBML_DOT__peg_._2352 or 47715__SBML_DOTgSBML_DOT__peg_._5168.

Genes: 47715__SBML_DOTgSBML_DOT__peg_._2397, 47715__SBML_DOTgSBML_DOT__peg_._2696, 47715__SBML_DOTgSBML_DOT__peg_._3711, 47715__SBML_DOTgSBML_DOT__peg_._5381, 47715__SBML_DOTgSBML_DOT__peg_._2352, 47715__SBML_DOTgSBML_DOT__peg_._5168